One subsystem of Lactobacillus salivarius strain 866_LSAL (Tjmoutinho/Lactobacillus), a genome-scale metabolic model of Ligilactobacillus salivarius: 17 reactions and 22 genes.
The model file names no subsystems; reactions are grouped by the subsystem or pathway that their identifiers have in BiGG, VMH, KEGG or MetaCyc, so a group may be only a fragment of its pathway.

- ATP + L-Aspartate ⇌ ADP + 4-Phospho-L-aspartate in the cytosol. ATP:L-aspartate 4-phosphotransferase (EC 2.7.2.4), encoded by 1624_._27_._peg_._28.
- NADPH + H+ + 4-Phospho-L-aspartate → NADP + Phosphate + L-Aspartate4-semialdehyde in the cytosol. L-Aspartate-4-semialdehyde:NADP+ oxidoreductase (phosphorylating) (EC 1.2.1.11), encoded by 1624_._27_._peg_._1081 or 1624_._27_._peg_._1081.
- NAD + L-Homoserine ⇌ NADH + H+ + L-Aspartate4-semialdehyde in the cytosol. L-Homoserine:NAD+ oxidoreductase (EC 1.1.1.3), encoded by 1624_._27_._peg_._1445 or 1624_._27_._peg_._1445.
- NADP + L-Homoserine ⇌ NADPH + H+ + L-Aspartate4-semialdehyde in the cytosol. L-Homoserine:NADP+ oxidoreductase (EC 1.1.1.3), encoded by 1624_._27_._peg_._1445 or 1624_._27_._peg_._1445.
- ATP + Glycerate ⇌ ADP + H+ + 3-Phosphoglycerate in the cytosol. ATP:(R)-glycerate 3-phosphotransferase (EC 2.7.1.31), encoded by 1624_._27_._peg_._1507 or 1624_._27_._peg_._1539.
- NAD + 3-Phosphoglycerate ⇌ NADH + H+ + 3-Phosphonooxypyruvate in the cytosol. 3-Phospho-D-glycerate:NAD+ 2-oxidoreductase (EC 1.1.1.95), encoded by 1624_._27_._peg_._102 or 1624_._27_._peg_._487.
- 2-Oxoglutarate + phosphoserine ⇌ L-Glutamate + 3-Phosphonooxypyruvate in the cytosol. 3-Phosphoserine:2-oxoglutarate aminotransferase (EC 2.6.1.52), encoded by 1624_._27_._peg_._101.
- ATP + L-Homoserine ⇌ ADP + H+ + O-Phospho-L-homoserine in the cytosol. ATP:L-homoserine O-phosphotransferase (EC 2.7.1.39), encoded by 1624_._27_._peg_._1446.
- H2O + O-Phospho-L-homoserine → Phosphate + L-Threonine in the cytosol. O-phospho-L-homoserine phosphate-lyase (adding water;L-threonine-forming) (EC 4.2.3.1, 4.2.99.2), encoded by 1624_._27_._peg_._1443.
- Glycine + L-Arginine ⇌ Ornithine + Glycocyamine in the cytosol. L-Arginine:glycine amidinotransferase (EC 2.1.4.1), encoded by 1624_._27_._peg_._1868 or 1624_._27_._peg_._426.
- NADP + Choline ⇌ NADPH + H+ + Betaine aldehyde in the cytosol. rxn12191 (EC 1.1.1.-, 1.1.1.1), encoded by 1624_._27_._peg_._1288 or 1624_._27_._peg_._1825 or 1624_._27_._peg_._441 or 1624_._27_._peg_._904.
- NAD + Choline ⇌ NADH + H+ + Betaine aldehyde in the cytosol. choline dehydrogenase (EC 1.1.1.1), encoded by 1624_._27_._peg_._1288 or 1624_._27_._peg_._1825 or 1624_._27_._peg_._441 or 1624_._27_._peg_._904.
- H2O + Cystathionine → NH3 + L-Cysteine + 2-Oxobutyrate in the cytosol. L-cystathionine cysteine-lyase (deaminating; 2-oxobutanoate-forming) (EC 4.4.1.1), encoded by 1624_._27_._peg_._766.
- L-Serine + H+ + H2S ⇌ H2O + L-Cysteine in the cytosol. L-serine hydro-lyase (adding hydrogen sulfide, L-cysteine-forming) (EC 4.2.1.22), encoded by 1624_._27_._peg_._765.
- L-Serine → NH3 + Pyruvate in the cytosol. L-serine ammonia-lyase (EC 4.2.1.13, 4.3.1.17, 4.3.1.19), encoded by 1624_._27_._peg_._1852 and 1624_._27_._peg_._1853.
- H2O + Glycine + 5-10-Methylenetetrahydrofolate ⇌ L-Serine + Tetrahydrofolate in the cytosol. 5,10-Methylenetetrahydrofolate:glycine hydroxymethyltransferase (EC 2.1.2.1), encoded by 1624_._27_._peg_._543.
- Tetrahydrofolate + S-Aminomethyldihydrolipoylprotein → NH3 + 5-10-Methylenetetrahydrofolate + Dihydrolipolprotein in the cytosol. S-aminomethyldihydrolipoylprotein:(6S)-tetrahydrofolate aminomethyltransferase (ammonia-forming) (EC 2.1.2.10), encoded by 1624_._27_._peg_._248.

Genes: 1624_._27_._peg_._1852, 1624_._27_._peg_._1853, 1624_._27_._peg_._28, 1624_._27_._peg_._1507, 1624_._27_._peg_._1539, 1624_._27_._peg_._543, 1624_._27_._peg_._1445, 1624_._27_._peg_._1081, 1624_._27_._peg_._1446, 1624_._27_._peg_._1868, 1624_._27_._peg_._426, 1624_._27_._peg_._1288, 1624_._27_._peg_._1825, 1624_._27_._peg_._441, 1624_._27_._peg_._904, 1624_._27_._peg_._1443, 1624_._27_._peg_._765, 1624_._27_._peg_._102, 1624_._27_._peg_._487, 1624_._27_._peg_._248, 1624_._27_._peg_._766, 1624_._27_._peg_._101

Subsystem: Glycine, serine and threonine metabolism